One subsystem of AGORA2 Escherichia coli HS, a genome-scale metabolic model of Escherichia coli HS, version 2.01: 1166 reactions (part 3 of 6).

- ATP [cytosol] + Cu2+ [cytosol] + Water [cytosol] → ADP [cytosol] + Cu2+ [periplasm] + proton [cytosol] + hydrogenphosphate [cytosol]. Copper export via ATPase, periplasmatic, no gene assigned.
- cerivastatin-M1-glucuronide [extracellular space] ⇌ cerivastatin-M1-glucuronide [periplasm]. cerivastatin-M1-glucuronide diffusion extracellular to periplasm, no gene assigned.
- cerivastatin-M1-glucuronide [periplasm] + proton [periplasm] → cerivastatin-M1-glucuronide [cytosol] + proton [cytosol]. Glucuronate transport in via proton symport cerivastatin-M1-glucuronide, periplasmatic, no gene assigned.
- cerivastatin-M23-glucuronide [extracellular space] ⇌ cerivastatin-M23-glucuronide [periplasm]. cerivastatin-M23-glucuronide diffusion extracellular to periplasm, no gene assigned.
- cerivastatin-M23-glucuronide [periplasm] + proton [periplasm] → cerivastatin-M23-glucuronide [cytosol] + proton [cytosol]. Glucuronate transport in via proton symport cerivastatin-M23-glucuronide, periplasmatic, no gene assigned.
- Cyanate [extracellular space] ⇌ Cyanate [periplasm]. Cyanate diffusion extracellular to periplasm, no gene assigned.
- Cyanate [periplasm] + proton [periplasm] → Cyanate [cytosol] + proton [cytosol]. Cyanate transport via proton symport, periplasmatic, no gene assigned.
- Cytidine [extracellular space] ⇌ Cytidine [periplasm]. Cytidine diffusion extracellular to periplasm, no gene assigned.
- Cytidine [periplasm] + proton [periplasm] → Cytidine [cytosol] + proton [cytosol]. cytidine transport in via proton symport, periplasmatic, no gene assigned.
- Cytidine [periplasm] + Sodium [periplasm] → Cytidine [cytosol] + Sodium [cytosol]. Cytidine Transport in via Sodium Symport, periplasmatic, no gene assigned.
- Clonazepam [extracellular space] ⇌ Clonazepam [periplasm]. Clonazepam diffusion extracellular to periplasm, no gene assigned.
- Deaminated Amiodarone Glucuronide (M14) [extracellular space] ⇌ Deaminated Amiodarone Glucuronide (M14) [periplasm]. Deaminated Amiodarone Glucuronide (M14) diffusion extracellular to periplasm, no gene assigned.
- Deaminated Amiodarone Glucuronide (M14) [periplasm] + proton [periplasm] → Deaminated Amiodarone Glucuronide (M14) [cytosol] + proton [cytosol]. Glucuronate transport in via proton symport Deaminated Amiodarone Glucuronide (M14), periplasmatic, no gene assigned.
- Deaminated Amiodarone (M5) [cytosol] → Deaminated Amiodarone (M5) [periplasm]. beta-glucuronidase reaction product export Deaminated Amiodarone (M5), periplasmatic, no gene assigned.
- Deaminated Amiodarone (M5) [extracellular space] ⇌ Deaminated Amiodarone (M5) [periplasm]. Deaminated Amiodarone (M5) diffusion extracellular to periplasm, no gene assigned.
- 2-deoxyadenosine [extracellular space] ⇌ 2-deoxyadenosine [periplasm]. 2-deoxyadenosine diffusion extracellular to periplasm, no gene assigned.
- 2-deoxyadenosine [periplasm] + proton [periplasm] ⇌ 2-deoxyadenosine [cytosol] + proton [cytosol]. deoxyadenosine transport in via proton symport reversible, periplasmatic, no gene assigned.
- Diclofenac Acyl Glucuronide [extracellular space] ⇌ Diclofenac Acyl Glucuronide [periplasm]. Diclofenac Acyl Glucuronide diffusion extracellular to periplasm, no gene assigned.
- Diclofenac Acyl Glucuronide [periplasm] + proton [periplasm] → Diclofenac Acyl Glucuronide [cytosol] + proton [cytosol]. Glucuronate transport in via proton symport Diclofenac Acyl Glucuronide, periplasmatic, no gene assigned.
- Diclofenac [cytosol] → Diclofenac [periplasm]. beta-glucuronidase reaction product export Diclofenac, periplasmatic, no gene assigned.
- Diclofenac [extracellular space] ⇌ Diclofenac [periplasm]. Diclofenac diffusion extracellular to periplasm, no gene assigned.
- deoxycholic acid [extracellular space] ⇌ deoxycholic acid [periplasm]. deoxycholic acid diffusion extracellular to periplasm, no gene assigned.
- Deoxycytidine [extracellular space] ⇌ Deoxycytidine [periplasm]. Deoxycytidine diffusion extracellular to periplasm, no gene assigned.
- Deoxycytidine [periplasm] + proton [periplasm] ⇌ Deoxycytidine [cytosol] + proton [cytosol]. deoxycytidine transport in via proton symport reversible, periplasmatic, no gene assigned.
- Di-N-Desethylamiodarone Glucuronide Conjugate (DDEA_Glc) [extracellular space] ⇌ Di-N-Desethylamiodarone Glucuronide Conjugate (DDEA_Glc) [periplasm]. Di-N-Desethylamiodarone Glucuronide Conjugate (DDEA_Glc)  diffusion extracellular to periplasm, no gene assigned.
- Di-N-Desethylamiodarone Glucuronide Conjugate (DDEA_Glc) [periplasm] + proton [periplasm] → Di-N-Desethylamiodarone Glucuronide Conjugate (DDEA_Glc) [cytosol] + proton [cytosol]. Glucuronate transport in via proton symport Di-N-Desethylamiodarone Glucuronide Conjugate (DDEA_Glc), periplasmatic, no gene assigned.
- Di-N-Desethylamiodarone (DDEA) [cytosol] → Di-N-Desethylamiodarone (DDEA) [periplasm]. beta-glucuronidase reaction product export Di-N-Desethylamiodarone (DDEA), periplasmatic, no gene assigned.
- Di-N-Desethylamiodarone (DDEA) [extracellular space] ⇌ Di-N-Desethylamiodarone (DDEA) [periplasm]. Di-N-Desethylamiodarone (DDEA)  diffusion extracellular to periplasm, no gene assigned.
- Desmethylastemozole Glucuronide [extracellular space] ⇌ Desmethylastemozole Glucuronide [periplasm]. Desmethylastemozole Glucuronide diffusion extracellular to periplasm, no gene assigned.
- Desmethylastemozole Glucuronide [periplasm] + proton [periplasm] → Desmethylastemozole Glucuronide [cytosol] + proton [cytosol]. Glucuronate transport in via proton symport Desmethylastemozole Glucuronide, periplasmatic, no gene assigned.
- Desmethylastemizole [cytosol] → Desmethylastemizole [periplasm]. beta-glucuronidase reaction product export Desmethylastemizole, periplasmatic, no gene assigned.
- Desmethylastemizole [extracellular space] ⇌ Desmethylastemizole [periplasm]. Desmethylastemizole diffusion extracellular to periplasm, no gene assigned.
- Gemcitabine [extracellular space] ⇌ Gemcitabine [periplasm]. Gemcitabine diffusion extracellular to periplasm, no gene assigned.
- Gemcitabine + Water + proton → 2,2-Difluorodeoxyuridine + Ammonium in the periplasm. Cytidine Deaminase (Gemcitabine), periplasmatic, no gene assigned.
- 2,2-Difluorodeoxyuridine [extracellular space] ⇌ 2,2-Difluorodeoxyuridine [periplasm]. 2,2-Difluorodeoxyuridine diffusion extracellular to periplasm, no gene assigned.
- glycochenodeoxycholate [extracellular space] ⇌ glycochenodeoxycholate [periplasm]. glycochenodeoxycholate diffusion extracellular to periplasm, no gene assigned.
- Deoxyguanosine [extracellular space] ⇌ Deoxyguanosine [periplasm]. Deoxyguanosine diffusion extracellular to periplasm, no gene assigned.
- Deoxyguanosine [periplasm] + proton [periplasm] → Deoxyguanosine [cytosol] + proton [cytosol]. deoxyguanosine transport in via proton symport, periplasmatic, no gene assigned.
- 2,3-dihydroxicinnamic acid [extracellular space] ⇌ 2,3-dihydroxicinnamic acid [periplasm]. 2,3-dihydroxicinnamic acid diffusion extracellular to periplasm, no gene assigned.
- 2,3-dihydroxicinnamic acid [periplasm] + proton [periplasm] ⇌ 2,3-dihydroxicinnamic acid [cytosol] + proton [cytosol]. 2,3-dihydroxicinnamic acid transport in via proton symport reversible, periplasmatic, no gene assigned.
- 3-(2,3-Dihydroxyphenyl)propanoate [extracellular space] ⇌ 3-(2,3-Dihydroxyphenyl)propanoate [periplasm]. 3-(2,3-Dihydroxyphenyl)propanoate diffusion extracellular to periplasm, no gene assigned.
- 3-(2,3-Dihydroxyphenyl)propanoate [periplasm] + proton [periplasm] ⇌ 3-(2,3-Dihydroxyphenyl)propanoate [cytosol] + proton [cytosol]. 3-(2,3-Dihydroxyphenyl)propanoate transport in via proton symport reversible, periplasmatic, no gene assigned.
- Digoxin 16-Glucuronide [extracellular space] ⇌ Digoxin 16-Glucuronide [periplasm]. Digoxin 16-Glucuronide diffusion extracellular to periplasm, no gene assigned.
- Digoxin 16-Glucuronide [periplasm] + proton [periplasm] → Digoxin 16-Glucuronide [cytosol] + proton [cytosol]. Glucuronate transport in via proton symport Digoxin 16-Glucuronide, periplasmatic, no gene assigned.
- Digoxin [cytosol] → Digoxin [periplasm]. beta-glucuronidase reaction product export Digoxin, periplasmatic, no gene assigned.
- Digoxin [extracellular space] ⇌ Digoxin [periplasm]. Digoxin diffusion extracellular to periplasm, no gene assigned.
- Deoxyinosine [extracellular space] ⇌ Deoxyinosine [periplasm]. Deoxyinosine diffusion extracellular to periplasm, no gene assigned.
- Deoxyinosine [periplasm] + proton [periplasm] → Deoxyinosine [cytosol] + proton [cytosol]. deoxyinosine transport in via proton symport, periplasmatic, no gene assigned.
- Deleobuvir Glucuronide [extracellular space] ⇌ Deleobuvir Glucuronide [periplasm]. Deleobuvir Glucuronide diffusion extracellular to periplasm, no gene assigned.
- Deleobuvir Glucuronide [periplasm] + proton [periplasm] → Deleobuvir Glucuronide [cytosol] + proton [cytosol]. Glucuronate transport in via proton symport Deleobuvir Glucuronide, periplasmatic, no gene assigned.
- Deleobuvir [cytosol] → Deleobuvir [periplasm]. beta-glucuronidase reaction product export Deleobuvir, periplasmatic, no gene assigned.
- Deleobuvir [extracellular space] ⇌ Deleobuvir [periplasm]. Deleobuvir diffusion extracellular to periplasm, no gene assigned.
- Dimethylamine [extracellular space] ⇌ Dimethylamine [periplasm]. Dimethylamine diffusion extracellular to periplasm, no gene assigned.
- Dimethylamine [periplasm] + proton [periplasm] ⇌ Dimethylamine [cytosol] + proton [cytosol]. Dimethylamine transport via proton symport, reversible, periplasmatic, no gene assigned.
- Dimethyl sulfoxide [extracellular space] ⇌ Dimethyl sulfoxide [periplasm]. Dimethyl sulfoxide diffusion extracellular to periplasm, no gene assigned.
- Dimethyl sulfide [extracellular space] ⇌ Dimethyl sulfide [periplasm]. Dimethyl sulfide diffusion extracellular to periplasm, no gene assigned.
- 5-O-Desmethyl Donepezil [cytosol] → 5-O-Desmethyl Donepezil [periplasm]. beta-glucuronidase reaction product export 5-O-Desmethyl Donepezil, periplasmatic, no gene assigned.
- 5-O-Desmethyl Donepezil [extracellular space] ⇌ 5-O-Desmethyl Donepezil [periplasm]. 5-O-Desmethyl Donepezil diffusion extracellular to periplasm, no gene assigned.
- 6-O-Desmethyldonepezil [cytosol] → 6-O-Desmethyldonepezil [periplasm]. beta-glucuronidase reaction product export 6-O-Desmethyldonepezil, periplasmatic, no gene assigned.
- 6-O-Desmethyldonepezil [extracellular space] ⇌ 6-O-Desmethyldonepezil [periplasm]. 6-O-Desmethyldonepezil diffusion extracellular to periplasm, no gene assigned.
- Donepezil Metabolite M11 [extracellular space] ⇌ Donepezil Metabolite M11 [periplasm]. Donepezil Metabolite M11 diffusion extracellular to periplasm, no gene assigned.
- Donepezil Metabolite M11 [periplasm] + proton [periplasm] → Donepezil Metabolite M11 [cytosol] + proton [cytosol]. Glucuronate transport in via proton symport Donepezil Metabolite M11, periplasmatic, no gene assigned.
- Donepezil Metabolite M12 [extracellular space] ⇌ Donepezil Metabolite M12 [periplasm]. Donepezil Metabolite M12 diffusion extracellular to periplasm, no gene assigned.
- Donepezil Metabolite M12 [periplasm] + proton [periplasm] → Donepezil Metabolite M12 [cytosol] + proton [cytosol]. Glucuronate transport in via proton symport Donepezil Metabolite M12, periplasmatic, no gene assigned.
- Donepezil Metabolite M13 [extracellular space] ⇌ Donepezil Metabolite M13 [periplasm]. Donepezil Metabolite M13 diffusion extracellular to periplasm, no gene assigned.
- Donepezil Metabolite M13 [periplasm] + proton [periplasm] → Donepezil Metabolite M13 [cytosol] + proton [cytosol]. Glucuronate transport in via proton symport Donepezil Metabolite M13, periplasmatic, no gene assigned.
- Donepezil Metabolite M14 [extracellular space] ⇌ Donepezil Metabolite M14 [periplasm]. Donepezil Metabolite M14 diffusion extracellular to periplasm, no gene assigned.
- Donepezil Metabolite M14 [periplasm] + proton [periplasm] → Donepezil Metabolite M14 [cytosol] + proton [cytosol]. Glucuronate transport in via proton symport Donepezil Metabolite M14, periplasmatic, no gene assigned.
- Donepezil Metabolite M9 [cytosol] → Donepezil Metabolite M9 [periplasm]. beta-glucuronidase reaction product export Donepezil Metabolite M9, periplasmatic, no gene assigned.
- Donepezil Metabolite M9 [extracellular space] ⇌ Donepezil Metabolite M9 [periplasm]. Donepezil Metabolite M9 diffusion extracellular to periplasm, no gene assigned.
- Etravarine Dihydroxylated Glucuronide [extracellular space] ⇌ Etravarine Dihydroxylated Glucuronide [periplasm]. Etravarine Dihydroxylated Glucuronide diffusion extracellular to periplasm, no gene assigned.
- Etravarine Dihydroxylated Glucuronide [periplasm] + proton [periplasm] → Etravarine Dihydroxylated Glucuronide [cytosol] + proton [cytosol]. Glucuronate transport in via proton symport Etravarine Dihydroxylated Glucuronide, periplasmatic, no gene assigned.
- Etravarine Dihydroxylated (M4, M5, M6) [cytosol] → Etravarine Dihydroxylated (M4, M5, M6) [periplasm]. beta-glucuronidase reaction product export Etravarine Dihydroxylated (M4  M5  M6), periplasmatic, no gene assigned.
- Etravarine Dihydroxylated (M4, M5, M6) [extracellular space] ⇌ Etravarine Dihydroxylated (M4, M5, M6) [periplasm]. Etravarine Dihydroxylated (M4, M5, M6) diffusion extracellular to periplasm, no gene assigned.
- Dihydroxyvoriconazole Glucuronide [extracellular space] ⇌ Dihydroxyvoriconazole Glucuronide [periplasm]. Dihydroxyvoriconazole Glucuronide diffusion extracellular to periplasm, no gene assigned.
- Dihydroxyvoriconazole Glucuronide [periplasm] + proton [periplasm] → Dihydroxyvoriconazole Glucuronide [cytosol] + proton [cytosol]. Glucuronate transport in via proton symport Dihydroxyvoriconazole Glucuronide, periplasmatic, no gene assigned.
- Dihydroxyvoriconazole [cytosol] → Dihydroxyvoriconazole [periplasm]. beta-glucuronidase reaction product export Dihydroxyvoriconazole, periplasmatic, no gene assigned.
- Dihydroxyvoriconazole [extracellular space] ⇌ Dihydroxyvoriconazole [periplasm]. Dihydroxyvoriconazole diffusion extracellular to periplasm, no gene assigned.
- 2-deoxy-D-ribose [extracellular space] ⇌ 2-deoxy-D-ribose [periplasm]. 2-deoxy-D-ribose diffusion extracellular to periplasm, no gene assigned.
- ATP [cytosol] + 2-deoxy-D-ribose [periplasm] + Water [cytosol] → ADP [cytosol] + 2-deoxy-D-ribose [cytosol] + proton [cytosol] + hydrogenphosphate [cytosol]. Deoxyribose transport via ABC system, periplasmatic, no gene assigned.
- Deoxyuridine [extracellular space] ⇌ Deoxyuridine [periplasm]. Deoxyuridine diffusion extracellular to periplasm, no gene assigned.
- Deoxyuridine [periplasm] + proton [periplasm] → Deoxyuridine [cytosol] + proton [cytosol]. deoxyuridine transport in via proton symport, periplasmatic, no gene assigned.
- Dextrorphan O-Glucuronide [extracellular space] ⇌ Dextrorphan O-Glucuronide [periplasm]. Dextrorphan O-Glucuronide diffusion extracellular to periplasm, no gene assigned.
- Dextrorphan O-Glucuronide [periplasm] + proton [periplasm] → Dextrorphan O-Glucuronide [cytosol] + proton [cytosol]. Glucuronate transport in via proton symport Dextrorphan O-Glucuronide, periplasmatic, no gene assigned.
- Dextrorphan [cytosol] → Dextrorphan [periplasm]. beta-glucuronidase reaction product export Dextrorphan, periplasmatic, no gene assigned.
- Dextrorphan [extracellular space] ⇌ Dextrorphan [periplasm]. Dextrorphan diffusion extracellular to periplasm, no gene assigned.
- Efavirenz Glucuronide [extracellular space] ⇌ Efavirenz Glucuronide [periplasm]. Efavirenz Glucuronide diffusion extracellular to periplasm, no gene assigned.
- Efavirenz Glucuronide [periplasm] + proton [periplasm] → Efavirenz Glucuronide [cytosol] + proton [cytosol]. Glucuronate transport in via proton symport Efavirenz Glucuronide, periplasmatic, no gene assigned.
- Efavirenz [cytosol] → Efavirenz [periplasm]. beta-glucuronidase reaction product export Efavirenz, periplasmatic, no gene assigned.
- Efavirenz [extracellular space] ⇌ Efavirenz [periplasm]. Efavirenz diffusion extracellular to periplasm, no gene assigned.
- Eltrombopag Glucuronide (M2) [extracellular space] ⇌ Eltrombopag Glucuronide (M2) [periplasm]. Eltrombopag Glucuronide (M2) diffusion extracellular to periplasm, no gene assigned.
- Eltrombopag Glucuronide (M2) [periplasm] + proton [periplasm] → Eltrombopag Glucuronide (M2) [cytosol] + proton [cytosol]. Glucuronate transport in via proton symport Eltrombopag Glucuronide (M2), periplasmatic, no gene assigned.
- Eltrombopag M3 (Glucuronide Conjugate) [extracellular space] ⇌ Eltrombopag M3 (Glucuronide Conjugate) [periplasm]. Eltrombopag M3 (Glucuronide Conjugate) diffusion extracellular to periplasm, no gene assigned.
- Eltrombopag M3 (Glucuronide Conjugate) [periplasm] + proton [periplasm] → Eltrombopag M3 (Glucuronide Conjugate) [cytosol] + proton [cytosol]. Glucuronate transport in via proton symport Eltrombopag M3 (Glucuronide Conjugate), periplasmatic, no gene assigned.
- Eltrombopag M4 (Glucuronide Conjugate) [extracellular space] ⇌ Eltrombopag M4 (Glucuronide Conjugate) [periplasm]. Eltrombopag M4 (Glucuronide Conjugate) diffusion extracellular to periplasm, no gene assigned.
- Eltrombopag M4 (Glucuronide Conjugate) [periplasm] + proton [periplasm] → Eltrombopag M4 (Glucuronide Conjugate) [cytosol] + proton [cytosol]. Glucuronate transport in via proton symport Eltrombopag M4 (Glucuronide Conjugate), periplasmatic, no gene assigned.
- Eltrombopag [cytosol] → Eltrombopag [periplasm]. beta-glucuronidase reaction product export Eltrombopag, periplasmatic, no gene assigned.
- Eltrombopag [extracellular space] ⇌ Eltrombopag [periplasm]. Eltrombopag diffusion extracellular to periplasm, no gene assigned.
- 17beta-estradiol 3-glucosiduronic acid [extracellular space] ⇌ 17beta-estradiol 3-glucosiduronic acid [periplasm]. 17beta-estradiol 3-glucosiduronic acid diffusion extracellular to periplasm, no gene assigned.
- 17beta-estradiol 3-glucosiduronic acid [periplasm] + proton [periplasm] → 17beta-estradiol 3-glucosiduronic acid [cytosol] + proton [cytosol]. Glucuronate transport in via proton symport estradiol-17-glucuronide, periplasmatic, no gene assigned.
- Estradiol c [cytosol] → Estradiol c [periplasm]. beta-glucuronidase reaction product export estradiol, periplasmatic, no gene assigned.
- Estradiol c [extracellular space] ⇌ Estradiol c [periplasm]. estradiol diffusion extracellular to periplasm, no gene assigned.
- 16-Glucuronide-estriol [extracellular space] ⇌ 16-Glucuronide-estriol [periplasm]. 16-Glucuronide-estriol diffusion extracellular to periplasm, no gene assigned.
- 16-Glucuronide-estriol [periplasm] + proton [periplasm] → 16-Glucuronide-estriol [cytosol] + proton [cytosol]. Glucuronate transport in via proton symport estriol-16-glucuronide, periplasmatic, no gene assigned.
- Estriol c [cytosol] → Estriol c [periplasm]. beta-glucuronidase reaction product export estriol, periplasmatic, no gene assigned.
- Estriol c [extracellular space] ⇌ Estriol c [periplasm]. estriol diffusion extracellular to periplasm, no gene assigned.
- estrone 3-glucosiduronic acid [extracellular space] ⇌ estrone 3-glucosiduronic acid [periplasm]. estrone 3-glucosiduronic acid diffusion extracellular to periplasm, no gene assigned.
- estrone 3-glucosiduronic acid [periplasm] + proton [periplasm] → estrone 3-glucosiduronic acid [cytosol] + proton [cytosol]. Glucuronate transport in via proton symport Estrone-3-glucuronide, periplasmatic, no gene assigned.
- Estrone cytosol [extracellular space] ⇌ Estrone cytosol [periplasm]. estrone diffusion extracellular to periplasm, no gene assigned.
- Estrone cytosol [cytosol] → Estrone cytosol [periplasm]. beta-glucuronidase reaction product export estrone, periplasmatic, no gene assigned.
- Ethanolamine [extracellular space] ⇌ Ethanolamine [periplasm]. etha[c] diffusion extracellular to periplasm, no gene assigned.
- Ethanolamine [periplasm] + proton [periplasm] → Ethanolamine [cytosol] + proton [cytosol]. Ethanolamine transport in via proton symport, periplasmatic, no gene assigned.
- ethanesulfonate [extracellular space] ⇌ ethanesulfonate [periplasm]. ethanesulfonate diffusion extracellular to periplasm, no gene assigned.
- ATP [cytosol] + ethanesulfonate [periplasm] + Water [cytosol] → ADP [cytosol] + ethanesulfonate [cytosol] + proton [cytosol] + hydrogenphosphate [cytosol]. ethanesulfonate transport via ABC system, periplasmatic, no gene assigned.
- Ethanol [extracellular space] ⇌ Ethanol [periplasm]. ethanol diffusion extracellular to periplasm, no gene assigned.
- Ethanol [periplasm] + proton [periplasm] ⇌ Ethanol [cytosol] + proton [cytosol]. ethanol reversible transport via proton symport, periplasmatic, no gene assigned.
- Ezetimibe Glucuronide [extracellular space] ⇌ Ezetimibe Glucuronide [periplasm]. Ezetimibe Glucuronide diffusion extracellular to periplasm, no gene assigned.
- Ezetimibe Glucuronide [periplasm] + proton [periplasm] → Ezetimibe Glucuronide [cytosol] + proton [cytosol]. Glucuronate transport in via proton symport Ezetimibe Glucuronide, periplasmatic, no gene assigned.
- Ezetimibe [cytosol] → Ezetimibe [periplasm]. beta-glucuronidase reaction product export Ezetimibe, periplasmatic, no gene assigned.
- Ezetimibe [extracellular space] ⇌ Ezetimibe [periplasm]. Ezetimibe diffusion extracellular to periplasm, no gene assigned.
- formaldehyde [extracellular space] ⇌ formaldehyde [periplasm]. formaldehyde diffusion extracellular to periplasm, no gene assigned.
- formaldehyde [periplasm] ⇌ formaldehyde [cytosol]. Free Diffusion, periplasmatic, no gene assigned.
- 5-Fluorocytosine [extracellular space] ⇌ 5-Fluorocytosine [periplasm]. 5-Fluorocytosine diffusion extracellular to periplasm, no gene assigned.
- 5-Fluorocytosine [periplasm] ⇌ 5-Fluorocytosine [cytosol]. 5-fluorocytosine transport via Faciliated Diffusion, periplasmatic, no gene assigned.
- Fe2+ [extracellular space] ⇌ Fe2+ [periplasm]. Fe2+ diffusion extracellular to periplasm, no gene assigned.
- ATP [cytosol] + Fe2+ [periplasm] + Water [cytosol] → ADP [cytosol] + Fe2+ [cytosol] + proton [cytosol] + hydrogenphosphate [cytosol]. iron (II) transport via ABC system, periplasmatic, no gene assigned.
- Fe3+ [extracellular space] ⇌ Fe3+ [periplasm]. Fe3+ diffusion extracellular to periplasm, no gene assigned.
- ATP [cytosol] + Fe3+ [periplasm] + Water [cytosol] → ADP [cytosol] + Fe3+ [cytosol] + proton [cytosol] + hydrogenphosphate [cytosol]. iron (III) transport via ABC system, periplasmatic (EC 3.6.3.30), no gene assigned.
- Fe3+ [periplasm] → Fe3+ [cytosol]. iron III transport, periplasmatic, no gene assigned.
- Ferrichrome [extracellular space] ⇌ Ferrichrome [periplasm]. Ferrichrome diffusion extracellular to periplasm, no gene assigned.
- ATP [cytosol] + Ferrichrome [periplasm] + Water [cytosol] → ADP [cytosol] + Ferrichrome [cytosol] + proton [cytosol] + hydrogenphosphate [cytosol]. Ferrichrome transport via ABC module, periplasmatic (EC 3.6.3.34), no gene assigned.
- Folate [cytosol] → Folate [periplasm]. Folate secretion, periplasmatic, no gene assigned.
- Folate [extracellular space] ⇌ Folate [periplasm]. Folate diffusion extracellular to periplasm, no gene assigned.
- Formate [extracellular space] ⇌ Formate [periplasm]. Formate diffusion extracellular to periplasm, no gene assigned.
- Formate [periplasm] + proton [periplasm] ⇌ Formate [cytosol] + proton [cytosol]. formate transport in via proton symport, periplasmatic, no gene assigned.
- D-Fructuronate [extracellular space] ⇌ D-Fructuronate [periplasm]. D-Fructuronate diffusion extracellular to periplasm, no gene assigned.
- D-Fructuronate [periplasm] + proton [periplasm] ⇌ D-Fructuronate [cytosol] + proton [cytosol]. D-fructuronate transport via proton symport, reversible, periplasmatic, no gene assigned.
- D-Fructose [extracellular space] ⇌ D-Fructose [periplasm]. D-Fructose diffusion extracellular to periplasm, no gene assigned.
- D-Fructose [periplasm] + Phosphoenolpyruvate [cytosol] → D-Fructose 1-phosphate [cytosol] + Pyruvate [cytosol]. D-fructose transport via PEP:Pyr PTS, periplasmatic, no gene assigned.
- L-Fucose 1-phosphate [extracellular space] ⇌ L-Fucose 1-phosphate [periplasm]. L-Fucose 1-phosphate diffusion extracellular to periplasm, no gene assigned.
- L-Fucose 1-phosphate [periplasm] + 2 hydrogenphosphate [cytosol] ⇌ L-Fucose 1-phosphate [cytosol] + 2 hydrogenphosphate [periplasm]. Fucose 1-phosphate transport via phosphate antiport, periplasmatic, no gene assigned.
- Fumarate [extracellular space] ⇌ Fumarate [periplasm]. Fumarate diffusion extracellular to periplasm, no gene assigned.
- Fumarate [periplasm] + 2 proton [periplasm] → Fumarate [cytosol] + 2 proton [cytosol]. Fumarate transport via proton symport (2 H), periplasmatic, no gene assigned.
- Fumarate [cytosol] ⇌ Fumarate [periplasm]. Fumarate transport via diffusion, periplasmatic, no gene assigned.
- Fumarate [periplasm] + proton [periplasm] → Fumarate [cytosol] + proton [cytosol]. fumarate irreversible transport via symport, periplasmatic, no gene assigned.
- fluvstatin-glucuronide [extracellular space] ⇌ fluvstatin-glucuronide [periplasm]. fluvstatin-glucuronide diffusion extracellular to periplasm, no gene assigned.
- fluvstatin-glucuronide [periplasm] + proton [periplasm] → fluvstatin-glucuronide [cytosol] + proton [cytosol]. Glucuronate transport in via proton symport fluvstatin-glucuronide, periplasmatic, no gene assigned.
- des-isopropyl-dihydro-fluvastatin-tetranor-glucuronide [extracellular space] ⇌ des-isopropyl-dihydro-fluvastatin-tetranor-glucuronide [periplasm]. des-isopropyl-dihydro-fluvastatin-tetranor-glucuronide diffusion extracellular to periplasm, no gene assigned.
- des-isopropyl-dihydro-fluvastatin-tetranor-glucuronide [periplasm] + proton [periplasm] → des-isopropyl-dihydro-fluvastatin-tetranor-glucuronide [cytosol] + proton [cytosol]. Glucuronate transport in via proton symport des-isopropyl-dihydro-fluvastatin-tetranor-glucuronide, periplasmatic, no gene assigned.
- des-isopropyl-dihydro-fluvastatin-tetranor [cytosol] → des-isopropyl-dihydro-fluvastatin-tetranor [periplasm]. beta-glucuronidase reaction product export des-isopropyl-dihydro-fluvastatin-tetranor, periplasmatic, no gene assigned.
- des-isopropyl-dihydro-fluvastatin-tetranor [extracellular space] ⇌ des-isopropyl-dihydro-fluvastatin-tetranor [periplasm]. des-isopropyl-dihydro-fluvastatin-tetranor diffusion extracellular to periplasm, no gene assigned.
- fluvastatin [cytosol] → fluvastatin [periplasm]. beta-glucuronidase reaction product export fluvastatin, periplasmatic, no gene assigned.
- fluvastatin [extracellular space] ⇌ fluvastatin [periplasm]. fluvastatin diffusion extracellular to periplasm, no gene assigned.
- D-Glucose 6-phosphate [extracellular space] ⇌ D-Glucose 6-phosphate [periplasm]. D-Glucose 6-phosphate diffusion extracellular to periplasm, no gene assigned.
- D-Glucose 6-phosphate [periplasm] + 2 hydrogenphosphate [cytosol] → D-Glucose 6-phosphate [cytosol] + 2 hydrogenphosphate [periplasm]. Glucose-6-phosphate transport via phosphate antiport, periplasmatic, no gene assigned.
- D-Galactonate [extracellular space] ⇌ D-Galactonate [periplasm]. D-Galactonate diffusion extracellular to periplasm, no gene assigned.
- D-Galactonate [periplasm] + proton [periplasm] ⇌ D-Galactonate [cytosol] + proton [cytosol]. D-galactonate transport via proton symport, reversible, periplasmatic, no gene assigned.
- D-Galactarate [extracellular space] ⇌ D-Galactarate [periplasm]. D-Galactarate diffusion extracellular to periplasm, no gene assigned.
- D-Galactarate [periplasm] + proton [periplasm] ⇌ D-Galactarate [cytosol] + proton [cytosol]. galactarate transport in via proton symport, periplasmatic, no gene assigned.
- galactitol [extracellular space] ⇌ galactitol [periplasm]. galactitol diffusion extracellular to periplasm, no gene assigned.
- galactitol [periplasm] + Phosphoenolpyruvate [cytosol] → Galactitol 1-phosphate [cytosol] + Pyruvate [cytosol]. Galactitol transport via PEP:Pyr PTS, periplasmatic, no gene assigned.
- D-Galacturonate [cytosol] + proton [cytosol] ⇌ D-Galacturonate [periplasm] + proton [periplasm]. galacturonate transport in via proton symport, periplasmatic, no gene assigned.
- D-Galacturonate [extracellular space] ⇌ D-Galacturonate [periplasm]. D-Galacturonate diffusion extracellular to periplasm, no gene assigned.
- D-Galactose [extracellular space] ⇌ D-Galactose [periplasm]. D-Galactose diffusion extracellular to periplasm, no gene assigned.
- ATP [cytosol] + D-Galactose [periplasm] + Water [cytosol] → ADP [cytosol] + D-Galactose [cytosol] + proton [cytosol] + hydrogenphosphate [cytosol]. D-galactose transport via ABC system, periplasmatic (EC 3.6.3.17), no gene assigned.
- D-Galactose [periplasm] ⇌ D-Galactose [cytosol]. Galactose Transport (Uniport), periplasmatic, no gene assigned.
- D-Galactose [periplasm] + 2 proton [periplasm] → D-Galactose [cytosol] + 2 proton [cytosol]. D-Galactose Transport via Proton Symport, periplasmatic, no gene assigned.
- D-Glucosamine [extracellular space] ⇌ D-Glucosamine [periplasm]. D-Glucosamine diffusion extracellular to periplasm, no gene assigned.
- D-Glucosamine [periplasm] + Phosphoenolpyruvate [cytosol] → D-Glucosamine 6-phosphate [cytosol] + Pyruvate [cytosol]. D-glucosamine transport via PEP:Pyr PTS, periplasmatic, no gene assigned.
- gamma-butyrobetaine [cytosol] → gamma-butyrobetaine [periplasm]. gamma-butyrobetaine transport, periplasmatic, no gene assigned.
- glycocholate [extracellular space] ⇌ glycocholate [periplasm]. Glycocholate diffusion extracellular to periplasm, no gene assigned.
- glucuronide-conjugate of 3-methoxy-acetaminophen [extracellular space] ⇌ glucuronide-conjugate of 3-methoxy-acetaminophen [periplasm]. glucuronide-conjugate of 3-methoxy-acetaminophen diffusion extracellular to periplasm, no gene assigned.
- glucuronide-conjugate of 3-methoxy-acetaminophen [periplasm] + proton [periplasm] → glucuronide-conjugate of 3-methoxy-acetaminophen [cytosol] + proton [cytosol]. Glucuronate transport in via proton symport glucuronide-conjugate of 3-methoxy-acetaminophen, periplasmatic, no gene assigned.
- D-gluconate [extracellular space] ⇌ D-gluconate [periplasm]. D-gluconate diffusion extracellular to periplasm, no gene assigned.
- D-gluconate [periplasm] + proton [periplasm] ⇌ D-gluconate [cytosol] + proton [cytosol]. D-gluconate transport via proton symport, reversible, periplasmatic, no gene assigned.
- D-glucarate(2-) [extracellular space] ⇌ D-glucarate(2-) [periplasm]. D-glucarate(2-) diffusion extracellular to periplasm, no gene assigned.
- D-glucarate(2-) [periplasm] + proton [periplasm] ⇌ D-glucarate(2-) [cytosol] + proton [cytosol]. glucarate transport in via proton symport, periplasmatic, no gene assigned.
- D-glucuronate [extracellular space] ⇌ D-glucuronate [periplasm]. D-glucuronate diffusion extracellular to periplasm, no gene assigned.
- D-glucuronate [periplasm] + proton [periplasm] ⇌ D-glucuronate [cytosol] + proton [cytosol]. glucuronate transport in via proton symport, periplasmatic, no gene assigned.
- D-glucose [extracellular space] ⇌ D-glucose [periplasm]. D-glucose diffusion extracellular to periplasm, no gene assigned.
- ATP [cytosol] + D-glucose [periplasm] + Water [cytosol] → ADP [cytosol] + D-glucose [cytosol] + proton [cytosol] + hydrogenphosphate [cytosol]. D-glucose transport via ABC system, periplasmatic (EC 3.6.3.17), no gene assigned.
- D-glucose [periplasm] + Phosphoenolpyruvate [cytosol] → D-Glucose 6-phosphate [cytosol] + Pyruvate [cytosol]. D-glucose transport via PEP:Pyr PTS, periplasmatic, no gene assigned.
- L-glutamine [extracellular space] ⇌ L-glutamine [periplasm]. L-glutamine diffusion extracellular to periplasm, no gene assigned.
- ATP [cytosol] + L-glutamine [periplasm] + Water [cytosol] → ADP [cytosol] + L-glutamine [cytosol] + proton [cytosol] + hydrogenphosphate [cytosol]. L-glutamine transport via ABC system, periplasmatic (EC 3.6.3.21), no gene assigned.
- L-glutamine [periplasm] + proton [periplasm] ⇌ L-glutamine [cytosol] + proton [cytosol]. L-glutamine reversible transport via proton symport, periplasmatic, no gene assigned.
- Galantamine Glucuronide [extracellular space] ⇌ Galantamine Glucuronide [periplasm]. Galantamine Glucuronide diffusion extracellular to periplasm, no gene assigned.
- Galantamine Glucuronide [periplasm] + proton [periplasm] → Galantamine Glucuronide [cytosol] + proton [cytosol]. Glucuronate transport in via proton symport Galantamine Glucuronide, periplasmatic, no gene assigned.
- Galantamine [cytosol] → Galantamine [periplasm]. beta-glucuronidase reaction product export Galantamine, periplasmatic, no gene assigned.
- Galantamine [extracellular space] ⇌ Galantamine [periplasm]. Galantamine diffusion extracellular to periplasm, no gene assigned.
- L-glutamate [extracellular space] ⇌ L-glutamate [periplasm]. L-glutamate diffusion extracellular to periplasm, no gene assigned.
- ATP [cytosol] + L-glutamate [periplasm] + Water [cytosol] → ADP [cytosol] + L-glutamate [cytosol] + proton [cytosol] + hydrogenphosphate [cytosol]. L-glutamate transport via ABC system, periplasmatic (EC 3.6.3.21), no gene assigned.
- L-glutamate [periplasm] + proton [periplasm] → L-glutamate [cytosol] + proton [cytosol]. L-glutamate transport in via proton symport, periplasmatic, no gene assigned.
- L-glutamate [periplasm] + Sodium [periplasm] → L-glutamate [cytosol] + Sodium [cytosol]. Major Facilitator (Mfs) Tcdb:2.A.18.6.3, periplasmatic, no gene assigned.
- Glycyl-L-asparagine [extracellular space] ⇌ Glycyl-L-asparagine [periplasm]. Glycyl-L-asparagine diffusion extracellular to periplasm, no gene assigned.
- ATP [cytosol] + Glycyl-L-asparagine [periplasm] + Water [cytosol] → ADP [cytosol] + Glycyl-L-asparagine [cytosol] + proton [cytosol] + hydrogenphosphate [cytosol]. Glycyl-L-asparagine transport via ABC system, periplasmatic, no gene assigned.
- Glycyl-L-aspartate [extracellular space] ⇌ Glycyl-L-aspartate [periplasm]. Glycyl-L-aspartate diffusion extracellular to periplasm, no gene assigned.
- ATP [cytosol] + Glycyl-L-aspartate [periplasm] + Water [cytosol] → ADP [cytosol] + Glycyl-L-aspartate [cytosol] + proton [cytosol] + hydrogenphosphate [cytosol]. Glycyl-L-aspartate transport via ABC system, periplasmatic, no gene assigned.
- glycine betaine [extracellular space] ⇌ glycine betaine [periplasm]. glycine betaine diffusion extracellular to periplasm, no gene assigned.
- ATP [cytosol] + glycine betaine [periplasm] + Water [cytosol] → ADP [cytosol] + glycine betaine [cytosol] + proton [cytosol] + hydrogenphosphate [cytosol]. Glycine betaine transport via ABC system, periplasmatic, no gene assigned.

Subsystem: Transport, periplasmatic